A KEGG organism pathway
Organism: Staphylococcus aureus subsp. aureus SA40 (CA-MRSA) (Prokaryotes > Bacteria > Bacilli > Staphylococcus)
Projected from a reference pathway through KEGG orthologs, so not all of it need apply to this organism.

[Reactions]
* L-Tyrosine => L-Tyrosyl-tRNA(Tyr). ATP + L-Tyrosine + tRNA(Tyr) <=> AMP + Diphosphate + L-Tyrosyl-tRNA(Tyr) (R02918, EC 6.1.1.1). Catalysed by tyrosyl-tRNA synthetase: tyrS (SA40_1591).
* L-Alanine => L-Alanyl-tRNA. ATP + L-Alanine + tRNA(Ala) <=> AMP + Diphosphate + L-Alanyl-tRNA (R03038, EC 6.1.1.7). Catalysed by alanyl-tRNA synthetase: alaS (SA40_1488).
* L-Arginine => L-Arginyl-tRNA(Arg). ATP + L-Arginine + tRNA(Arg) <=> AMP + Diphosphate + L-Arginyl-tRNA(Arg) (R03646, EC 6.1.1.19). Catalysed by arginyl-tRNA synthetase: argS (SA40_0550).
* L-Asparagine => L-Asparaginyl-tRNA(Asn). ATP + L-Asparagine + tRNA(Asn) <=> AMP + Diphosphate + L-Asparaginyl-tRNA(Asn) (R03648, EC 6.1.1.22). Catalysed by asparaginyl-tRNA synthetase: asnS (SA40_1329).
* L-Asparaginyl-tRNA(Asn) => L-Aspartyl-tRNA(Asn). L-Asparaginyl-tRNA(Asn) + L-Glutamate + Orthophosphate + ADP <=> L-Aspartyl-tRNA(Asn) + L-Glutamine + ATP + H2O (R04212, EC 6.3.5.6). Catalysed by aspartyl-tRNA(Asn)/glutamyl-tRNA(Gln) amidotransferase subunit A: gatA (SA40_1741); aspartyl-tRNA(Asn)/glutamyl-tRNA(Gln) amidotransferase subunit B: gatB (SA40_1740); aspartyl-tRNA(Asn)/glutamyl-tRNA(Gln) amidotransferase subunit C: gatC (SA40_1742).
* L-Cysteine => L-Cysteinyl-tRNA(Cys). ATP + L-Cysteine + tRNA(Cys) <=> AMP + Diphosphate + L-Cysteinyl-tRNA(Cys) (R03650, EC 6.1.1.16). Catalysed by cysteinyl-tRNA synthetase: cysS (SA40_0469).
* L-Glutamate => L-Glutamyl-tRNA(Gln). ATP + L-Glutamate + tRNA(Gln) <=> AMP + Diphosphate + L-Glutamyl-tRNA(Gln) (R03651, EC 6.1.1.24). Catalysed by nondiscriminating glutamyl-tRNA synthetase: gltX (SA40_0467).
* Glutaminyl-tRNA => L-Glutamyl-tRNA(Gln). Glutaminyl-tRNA + L-Glutamate + Orthophosphate + ADP <=> L-Glutamyl-tRNA(Gln) + L-Glutamine + ATP + H2O (R03905, EC 6.3.5.7). Catalysed by aspartyl-tRNA(Asn)/glutamyl-tRNA(Gln) amidotransferase subunit A: gatA; aspartyl-tRNA(Asn)/glutamyl-tRNA(Gln) amidotransferase subunit B: gatB; aspartyl-tRNA(Asn)/glutamyl-tRNA(Gln) amidotransferase subunit C: gatC.
* Glycine => Glycyl-tRNA(Gly). ATP + Glycine + tRNA(Gly) <=> AMP + Diphosphate + Glycyl-tRNA(Gly) (R03654, EC 6.1.1.14). Catalysed by glycyl-tRNA synthetase: SA40_1436.
* L-Histidine => L-Histidyl-tRNA(His). ATP + L-Histidine + tRNA(His) <=> AMP + Diphosphate + L-Histidyl-tRNA(His) (R03655, EC 6.1.1.21). Catalysed by histidyl-tRNA synthetase: hisS (SA40_1500).
* L-Isoleucine => L-Isoleucyl-tRNA(Ile). ATP + L-Isoleucine + tRNA(Ile) <=> AMP + Diphosphate + L-Isoleucyl-tRNA(Ile) (R03656, EC 6.1.1.5). Catalysed by isoleucyl-tRNA synthetase: ileS (SA40_1064).
* L-Leucine => L-Leucyl-tRNA. ATP + L-Leucine + tRNA(Leu) <=> AMP + Diphosphate + L-Leucyl-tRNA (R03657, EC 6.1.1.4). Catalysed by leucyl-tRNA synthetase: leuS (SA40_1620).
* L-Lysine => L-Lysyl-tRNA. ATP + L-Lysine + tRNA(Lys) <=> AMP + Diphosphate + L-Lysyl-tRNA (R03658, EC 6.1.1.6). Catalysed by lysyl-tRNA synthetase, class II: lysS (SA40_0456).
* L-Methionine => L-Methionyl-tRNA. ATP + L-Methionine + tRNA(Met) <=> AMP + Diphosphate + L-Methionyl-tRNA (R03659, EC 6.1.1.10). Catalysed by methionyl-tRNA synthetase: metG (SA40_0428).
* L-Methionyl-tRNA + 10-Formyltetrahydrofolate <=> Tetrahydrofolate + N-Formylmethionyl-tRNA (R03940, EC 2.1.2.9). Catalysed by methionyl-tRNA formyltransferase: SA40_1089.
* L-Phenylalanine => L-Phenylalanyl-tRNA(Phe). ATP + L-Phenylalanine + tRNA(Phe) <=> AMP + Diphosphate + L-Phenylalanyl-tRNA(Phe) (R03660, EC 6.1.1.20). Catalysed by phenylalanyl-tRNA synthetase alpha chain: pheS (SA40_1008); phenylalanyl-tRNA synthetase beta chain: pheT (SA40_1009).
* L-Proline => L-Prolyl-tRNA(Pro). ATP + L-Proline + tRNA(Pro) <=> AMP + Diphosphate + L-Prolyl-tRNA(Pro) (R03661, EC 6.1.1.15). Catalysed by prolyl-tRNA synthetase: proS (SA40_1136).
* L-Serine => L-Seryl-tRNA(Ser). ATP + L-Serine + tRNA(Ser) <=> AMP + Diphosphate + L-Seryl-tRNA(Ser) (R03662, EC 6.1.1.11). Catalysed by seryl-tRNA synthetase: serS (SA40_0010).
* L-Threonine => L-Threonyl-tRNA(Thr). ATP + L-Threonine + tRNA(Thr) <=> AMP + Diphosphate + L-Threonyl-tRNA(Thr) (R03663, EC 6.1.1.3). Catalysed by threonyl-tRNA synthetase: thrS (SA40_1544).
* L-Tryptophan => L-Tryptophanyl-tRNA(Trp). ATP + L-Tryptophan + tRNA(Trp) <=> AMP + Diphosphate + L-Tryptophanyl-tRNA(Trp) (R03664, EC 6.1.1.2). Catalysed by tryptophanyl-tRNA synthetase: trpS (SA40_0863).
* L-Valine => L-Valyl-tRNA(Val). ATP + L-Valine + tRNA(Val) <=> AMP + Diphosphate + L-Valyl-tRNA(Val) (R03665, EC 6.1.1.9). Catalysed by valyl-tRNA synthetase: valS (SA40_1525).
* L-Aspartate => L-Aspartyl-tRNA(Asp). tRNA(Asp) + L-Aspartate + ATP <=> L-Aspartyl-tRNA(Asp) + Diphosphate + AMP (R05577, EC 6.1.1.12). Catalysed by aspartyl-tRNA synthetase: aspS (SA40_1499).
* L-Glutamate => L-Glutamyl-tRNA(Glu). tRNA(Glu) + L-Glutamate + ATP <=> L-Glutamyl-tRNA(Glu) + Diphosphate + AMP (R05578, EC 6.1.1.24). Catalysed by nondiscriminating glutamyl-tRNA synthetase: gltX.
* L-Serine => L-Seryl-tRNA(Sec). ATP + L-Serine + tRNA(Sec) <=> AMP + Diphosphate + L-Seryl-tRNA(Sec) (R08218, EC 6.1.1.11). Catalysed by seryl-tRNA synthetase: serS.

[Other genes on the map]
* SA40_t012: tRNA-Ala [K14218]
* SA40_t041: tRNA-Ala [K14218]
* SA40_t050: tRNA-Ala [K14218]
* SA40_t010: tRNA-Arg [K14219]
* SA40_t013: tRNA-Arg [K14219]
* SA40_t016: tRNA-Arg [K14219]
* SA40_t043: tRNA-Arg [K14219]
* SA40_t015: tRNA-Asn [K14220]
* SA40_t019: tRNA-Asn [K14220]
* SA40_t059: tRNA-Asn [K14220]
* SA40_t002: tRNA-Asp [K14221]
* SA40_t023: tRNA-Asp [K14221]
* SA40_t034: tRNA-Asp [K14221]
* SA40_t037: tRNA-Asp [K14221]
* SA40_t027: tRNA-Cys [K14222]
* SA40_t028: tRNA-Gln [K14223]
* SA40_t055: tRNA-Gln [K14223]
* SA40_t001: tRNA-Glu [K14224]
* SA40_t018: tRNA-Glu [K14224]
* SA40_t058: tRNA-Glu [K14224]
* SA40_t008: tRNA-Gly [K14225]
* SA40_t020: tRNA-Gly [K14225]
* SA40_t026: tRNA-OTHER [K14225]
* SA40_t045: tRNA-Gly [K14225]
* SA40_t052: tRNA-Gly [K14225]
* SA40_t021: tRNA-His [K14226]
* SA40_t029: tRNA-His [K14226]
* SA40_t004: tRNA-Ile [K14227]
* SA40_t051: tRNA-Ile [K14227]
* SA40_t009: tRNA-Leu [K14228]
* SA40_t025: tRNA-Leu [K14228]
* SA40_t044: tRNA-Leu [K14228]
* SA40_t046: tRNA-Leu [K14228]
* SA40_t053: tRNA-Leu [K14228]
* SA40_t007: tRNA-Lys [K14229]
* SA40_t047: tRNA-Lys [K14229]
* SA40_t054: tRNA-Lys [K14229]
* SA40_t024: tRNA-Met [K14230]
* SA40_t035: tRNA-Met [K14230]
* SA40_t039: tRNA-Met [K14230]
* SA40_t040: tRNA-Met [K14230]
* SA40_t022: tRNA-Phe [K14231]
* SA40_t033: tRNA-Phe [K14231]
* SA40_t011: tRNA-Pro [K14232]
* SA40_t042: tRNA-Pro [K14232]
* SA40_t003: tRNA-OTHER [K14233]
* SA40_t014: tRNA-Ser [K14233]
* SA40_t017: tRNA-Ser [K14233]
* SA40_t036: tRNA-Ser [K14233]
* SA40_t038: tRNA-OTHER [K14233]
* SA40_t006: tRNA-Thr [K14234]
* SA40_t032: tRNA-Thr [K14234]
* SA40_t048: tRNA-Thr [K14234]
* SA40_t030: tRNA-Trp [K14235]
* SA40_t031: tRNA-Tyr [K14236]
* SA40_t056: tRNA-Tyr [K14236]
* SA40_t005: tRNA-Val [K14237]
* SA40_t049: tRNA-Val [K14237]
* SA40_t057: tRNA-Val [K14237]

Name of this pathway: Aminoacyl-tRNA biosynthesis - Staphylococcus aureus subsp. aureus SA40 (CA-MRSA)
KEGG pathway saus00970
Class: Genetic Information Processing > Translation
